Degradation of aromatic compounds - Paraconexibacter sp. AEG42_29
KEGG pathway parq01220
Organism: Paraconexibacter sp. AEG42_29 (Prokaryotes > Bacteria > Actinomycetota > Paraconexibacter)
Genes are placed on KEGG's reference pathway by orthology. The organism may not use every step.
Only part of this genome's gene assignments is listed here.
Class: Pathway map

Reactions
Catechol => 2-Hydroxymuconate semialdehyde. Catechol + Oxygen <=> 2-Hydroxymuconate semialdehyde (R00816, EC 1.13.11.2). Catalysed by catechol 2,3-dioxygenase: bphC_1 (DSM112329_00837); catechol 2,3-dioxygenase: catE_1 (DSM112329_01224), catE_2 (DSM112329_01225).
2-Hydroxymuconate semialdehyde => 2-Hydroxy-2,4-pentadienoate. 2-Hydroxy-2,4-pentadienoate + Formate <=> 2-Hydroxymuconate semialdehyde + H2O (R02604, EC 3.7.1.9). Catalysed by 2-hydroxymuconate-semialdehyde hydrolase: todF (DSM112329_04274).
2-Hydroxy-2,4-pentadienoate => 4-Hydroxy-2-oxopentanoate. 2-Hydroxy-2,4-pentadienoate + H2O <=> 4-Hydroxy-2-oxopentanoate (R02601, EC 4.2.1.80). Catalysed by 2-keto-4-pentenoate hydratase: tesE (DSM112329_00835).
4-Hydroxy-2-oxopentanoate => Pyruvate + Acetaldehyde. Acetaldehyde + Pyruvate <=> 4-Hydroxy-2-oxopentanoate (R00750, EC 4.1.3.39). Catalysed by 4-hydroxy 2-oxovalerate aldolase: DSM112329_00833.
4-Methylcatechol => 2-Hydroxy-5-methyl-cis,cis-muconic semialdehyde. 4-Methylcatechol + Oxygen <=> 2-Hydroxy-5-methyl-cis,cis-muconic semialdehyde (R05295, EC 1.13.11.2). Catalysed by catechol 2,3-dioxygenase: bphC_1; catechol 2,3-dioxygenase: catE_1, catE_2.
2-Hydroxy-5-methyl-cis,cis-muconic semialdehyde => 2-Hydroxy-cis-hex-2,4-dienoate. 2-Hydroxy-5-methyl-cis,cis-muconic semialdehyde + H2O <=> Formate + 2-Hydroxy-cis-hex-2,4-dienoate (R05865, EC 3.7.1.9). Catalysed by 2-hydroxymuconate-semialdehyde hydrolase: todF.
trans-Cinnamate => cis-3-(3-Carboxyethenyl)-3,5-cyclohexadiene-1,2-diol. trans-Cinnamate + Oxygen + NADH + H+ <=> cis-3-(3-Carboxyethenyl)-3,5-cyclohexadiene-1,2-diol + NAD+ (R06783, EC 1.14.12.19). Catalysed by 3-phenylpropionate/trans-cinnamate dioxygenase ferredoxin reductase component: ddmA1 (DSM112329_04110); 3-phenylpropionate/trans-cinnamate dioxygenase subunit alpha: hcaE (DSM112329_04277); 3-phenylpropionate/trans-cinnamate dioxygenase ferredoxin component: hcaC_1 (DSM112329_04094), hcaC_2 (DSM112329_04437).
trans-3-Hydroxycinnamate => trans-2,3-Dihydroxycinnamate. trans-3-Hydroxycinnamate + Oxygen + NADH + H+ <=> trans-2,3-Dihydroxycinnamate + H2O + NAD+ (R06787, EC 1.14.13.127). Catalysed by 3-(3-hydroxy-phenyl)propionate hydroxylase: mhpA (DSM112329_02067).
4-Methylbenzyl alcohol => p-Tolualdehyde. 4-Methylbenzyl alcohol + NAD+ <=> p-Tolualdehyde + NADH + H+ (R05282, EC 1.1.1.90). Catalysed by aryl-alcohol dehydrogenase: xylB_1 (DSM112329_00855).
2-Methylbenzyl alcohol => 2-Methylbenzaldehyde. 2-Methylbenzyl alcohol + NAD+ <=> 2-Methylbenzaldehyde + NADH + H+ (R05348, EC 1.1.1.90). Catalysed by aryl-alcohol dehydrogenase: xylB_1.
3-Methylbenzyl alcohol => 3-Methylbenzaldehyde. 3-Methylbenzyl alcohol + NAD+ <=> 3-Methylbenzaldehyde + NADH + H+ (R05347, EC 1.1.1.90). Catalysed by aryl-alcohol dehydrogenase: xylB_1.
p-Cumate => cis-2,3-Dihydroxy-2,3-dihydro-p-cumate. p-Cumate + Oxygen + NADH + H+ <=> cis-2,3-Dihydroxy-2,3-dihydro-p-cumate + NAD+ (R05247, EC 1.14.12.25). Catalysed by p-cumate 2,3-dioxygenase subunit alpha: cmtAb (DSM112329_00838); p-cumate 2,3-dioxygenase subunit beta: cmtAc_1 (DSM112329_00840).
cis-2,3-Dihydroxy-2,3-dihydro-p-cumate => 2,3-Dihydroxy-p-cumate. cis-2,3-Dihydroxy-2,3-dihydro-p-cumate + NAD+ <=> 2,3-Dihydroxy-p-cumate + NADH + H+ (R05240, EC 1.3.1.58). Catalysed by 2,3-dihydroxy-2,3-dihydro-p-cumate dehydrogenase: fabG_2 (DSM112329_00839).
Benzyl alcohol => Benzaldehyde. Benzyl alcohol + NAD+ <=> Benzaldehyde + NADH + H+ (R01763, EC 1.1.1.90). Catalysed by aryl-alcohol dehydrogenase: xylB_1.
2-Hydroxycyclohexane-1-carbonyl-CoA => 2-Oxocyclohexane-1-carbonyl-CoA. 2-Hydroxycyclohexane-1-carbonyl-CoA + NAD+ <=> 2-Oxocyclohexane-1-carbonyl-CoA + NADH + H+ (R05582, EC 1.1.1.-). Catalysed by 2-hydroxycyclohexanecarboxyl-CoA dehydrogenase: fabG_3 (DSM112329_00860), fabG_14 (DSM112329_04632).
2,3-Dihydroxytoluene => 2-Hydroxy-6-keto-2,4-heptadienoate. 2,3-Dihydroxytoluene + Oxygen <=> 2-Hydroxy-6-keto-2,4-heptadienoate (R04089, EC 1.13.11.2). Catalysed by catechol 2,3-dioxygenase: bphC_1; catechol 2,3-dioxygenase: catE_1, catE_2.
3-Vinylcatechol => 2-Hydroxy-6-oxoocta-2,4,7-trienoate. 3-Vinylcatechol + Oxygen <=> 2-Hydroxy-6-oxoocta-2,4,7-trienoate (R05404, EC 1.13.11.2). Catalysed by catechol 2,3-dioxygenase: bphC_1; catechol 2,3-dioxygenase: catE_1, catE_2.
2-Hydroxy-6-oxoocta-2,4,7-trienoate => Acrylic acid + 2-Hydroxy-2,4-pentadienoate. 2-Hydroxy-6-oxoocta-2,4,7-trienoate + H2O <=> 2-Hydroxy-2,4-pentadienoate + Acrylic acid (R05362, EC 3.7.1.9). Catalysed by 2-hydroxymuconate-semialdehyde hydrolase: todF.
(+)-cis-3,4-Dihydrophenanthrene-3,4-diol => Phenanthrene-3,4-diol. (+)-cis-3,4-Dihydrophenanthrene-3,4-diol + NAD+ <=> Phenanthrene-3,4-diol + NADH + H+ (R04151, EC 1.3.1.49). Catalysed by cis-3,4-dihydrophenanthrene-3,4-diol dehydrogenase: bphB (DSM112329_04271).
3-(3-Hydroxyphenyl)propanoic acid => 3-(2,3-Dihydroxyphenyl)propanoate. 3-(3-Hydroxyphenyl)propanoic acid + Oxygen + NADH + H+ <=> 3-(2,3-Dihydroxyphenyl)propanoate + H2O + NAD+ (R06786, EC 1.14.13.127). Catalysed by 3-(3-hydroxy-phenyl)propionate hydroxylase: mhpA.
Phenylpropanoate => cis-3-(Carboxy-ethyl)-3,5-cyclo-hexadiene-1,2-diol. Phenylpropanoate + Oxygen + NADH + H+ <=> cis-3-(Carboxy-ethyl)-3,5-cyclo-hexadiene-1,2-diol + NAD+ (R06782, EC 1.14.12.19). Catalysed by 3-phenylpropionate/trans-cinnamate dioxygenase ferredoxin reductase component: ddmA1; 3-phenylpropionate/trans-cinnamate dioxygenase subunit alpha: hcaE; 3-phenylpropionate/trans-cinnamate dioxygenase ferredoxin component: hcaC_1, hcaC_2.
1-Hydroxymethylnaphthalene => 1-Naphthaldehyde. 1-Hydroxymethylnaphthalene + NAD+ <=> 1-Naphthaldehyde + NADH + H+ (R06917, EC 1.1.1.1). Catalysed by S-(hydroxymethyl)glutathione dehydrogenase / alcohol dehydrogenase: flhA_2 (DSM112329_01660).
(2-Naphthyl)methanol => 2-Naphthaldehyde. (2-Naphthyl)methanol + NAD+ <=> 2-Naphthaldehyde + NADH + H+ (R06927, EC 1.1.1.1). Catalysed by S-(hydroxymethyl)glutathione dehydrogenase / alcohol dehydrogenase: flhA_2.
